Sterol Biosynthesis in Staphylococcus lentus F1142
Subsystem of EMBL GEMs Staphylococcus lentus F1142, a genome-scale metabolic model of Staphylococcus lentus F1142. It holds 6 reactions and 2 genes.
The model file names no subsystems; reactions are grouped by the subsystem or pathway that their identifiers have in BiGG, VMH, KEGG or MetaCyc, so a group may be only a fragment of its pathway.

1. Mevalonate kinase  atp (MEVK1), EC 2.7.1.36
   ATP + R Mevalonate → ADP + H+ + R 5 Phosphomevalonate  (cytosol)
   Genes: WP_016999723.1

2. Phosphomevalonate kinase (PMEVK), EC 2.7.4.2
   ATP + R 5 Phosphomevalonate → ADP + R 5 Diphosphomevalonate  (cytosol)

3. Diphosphomevalonate decarboxylase (DPMVD), EC 4.1.1.33
   ATP + R 5 Diphosphomevalonate → ADP + CO2 + Isopentenyl diphosphate + Phosphate  (cytosol)
   Genes: mvaD [WP_016999724_1]

4. Mevalonate kinase  ctp (MEVK2), EC 2.7.1.36
   CTP + R Mevalonate → CDP + H+ + R 5 Phosphomevalonate  (cytosol)
   Genes: WP_016999723.1

5. Mevalonate kinase  gtp (MEVK3), EC 2.7.1.36
   GTP + R Mevalonate → GDP + H+ + R 5 Phosphomevalonate  (cytosol)
   Genes: WP_016999723.1

6. Mevalonate kinase  utp (MEVK4), EC 2.7.1.36
   UTP + R Mevalonate → H+ + UDP + R 5 Phosphomevalonate  (cytosol)
   Genes: WP_016999723.1

Genes: mvaD, WP_016999723.1